A KEGG organism pathway
Organism: Croceicoccus naphthovorans (Prokaryotes > Bacteria > Alphaproteobacteria > Croceicoccus)
Projected from a reference pathway through KEGG orthologs, so not all of it need apply to this organism.
Only part of this genome's gene assignments is listed here.

Reactions
* Nitrite => Ammonia. Ammonia + 3 NAD+ + 2 H2O <=> Nitrite + 3 NADH + 3 H+ (R00787, EC 1.7.1.4). Catalysed by nitrite reductase [NAD(P)H] small subunit: AB433_01155; nitrite reductase [NAD(P)H] large subunit: AB433_01160.

This pathway is Nitrogen cycle - Croceicoccus naphthovorans.
KEGG pathway cna01310
Class: Pathway map

This map is essentially the same as map00910 Nitrogen metabolism, but an emphasis here is how chemical compounds are transformed as a biogeochemical cycle and how different microorganisms are involved in specific transformation processes represented by KEGG module M numbers. They include: nitrogen fixation of converting atmospheric nitrogen to ammonia by diazotrophs, such as Rhizobium and Klebsiella, nitrification or oxidation of ammonia to nitrite and nitrate by denitrifying bacteria, such as Nitrosospira, denitrification or reduction of nitrate ultimately to molecular nitrogen by denitrifying bacteria, such as Pseudomonas, dissimilatory nitrate reduction from nitrate to ammonia by many bacteria including Enterobacteria, and annamox or anaerobic ammonium oxidation for conversion of nitrite and ammonium ion directly to molecular nitrogen by certain Planctomycetota. In the nitrogen cycle, eukaryotes are involved only in the energy-consuming assimilatory nitrate reduction. More details of organism groups responsible for each transformation step can be viewed from Taxonomy mapping.

Modules complete in this genome
* Assimilatory nitrate reduction, nitrate => ammonia (M00531)
